One subsystem of SRR9206505.asm1 (Gibbons-Lab/2021_microbiome_course_data), a genome-scale metabolic model of an organism or community that the file does not name: 132 reactions and 124 genes.
The model file names no subsystems; reactions are grouped by the subsystem or pathway that their identifiers have in BiGG, VMH, KEGG or MetaCyc, so a group may be only a fragment of its pathway.

reaction | equation | compartment | EC | gene rule | PMID
S-Propane-1,2-diol facilitated transport | (S)-Propane-1,2-diol [extracellular space] ⇌ (S)-Propane-1,2-diol [cytosol] | several | - | k141_26_58 | -
Lacaldehyde reductase (S-propane-1,2-diol forming) | H+ + L-Lactaldehyde + NADH ⇌ (S)-Propane-1,2-diol + NAD+ | cytosol | 1.1.1.77 | k141_31_420 | -
1,3-propanediol dehydrogenase | 3-Hydroxypropanal + H+ + NADPH ⇌ 1,3-Propanediol + NADP+ | cytosol | - | k141_8_90 | -
2-dehydro-D-gluconate reductase (NADH) | 2-Dehydro-D-gluconate + H+ + NADH → D-Gluconate + NAD+ | cytosol | - | k141_9_34 | -
5-keto-D-gluconate 5-reductase | D-Gluconate + NAD+ ⇌ 5-Dehydro-D-gluconate + H+ + NADH | cytosol | - | k141_66_244 | -
5-dehydro-D-gluconate reductase | 5-Dehydro-D-gluconate + H+ + NADPH → D-Gluconate + NADP+ | cytosol | 1.1.1.69 | k141_66_244 | -
Gluconokinase | ATP + D-Gluconate → 6-Phospho-D-gluconate + ADP + H+ | cytosol | 2.7.1.12 | k141_30_9 | -
L-idonate 5-dehydrogenase | 5-Dehydro-D-gluconate + H+ + NADH ⇌ L-Idonate + NAD+ | cytosol | 1.1.1.264, 1.1.1.366 | - | -
2-dehydro-D-gluconate reductase (NADPH) | 2-Dehydro-D-gluconate + H+ + NADPH → D-Gluconate + NADP+ | cytosol | 1.1.1.215 | k141_9_34 | -
Alpha-amylase | 1,4-alpha-D-glucan → Maltohexaose | cytosol | - | k141_26_44 | -
Amylomaltase (maltohexaose) | Maltose + Maltohexaose → D-Glucose + Maltoheptaose | cytosol | 2.4.1.25 | k141_65_178 | -
Xylose isomerase | D-Glucose ⇌ D-Fructose | cytosol | 5.3.1.5 | k141_61_146 | -
Hexokinase (D-fructose:ATP) | ATP + D-Fructose → ADP + D-Fructose 6-phosphate + H+ | cytosol | 2.7.1.1, 2.7.1.4 | k141_35_8 or k141_40_28 or k141_52_116 or k141_58_308 or k141_65_295 | -
D-fructose 6-phosphate phosphatase | D-Fructose 6-phosphate + H2O → D-Fructose + Phosphate | cytosol | - | k141_26_36 or k141_31_2 | -
Mannose-6-phosphate isomerase | D-Mannose 6-phosphate ⇌ D-Fructose 6-phosphate | cytosol | 5.3.1.8 | k141_17_27 or k141_73_95 or k141_8_154 | -
Maltodextrin glucosidase (maltoheptaose) | H2O + Maltoheptaose → D-Glucose + Maltohexaose | cytosol | 3.2.1.20 | k141_26_44 or k141_58_42 | -
Maltodextrin glucosidase (maltohexaose) | H2O + Maltohexaose → D-Glucose + Maltopentaose | cytosol | 3.2.1.20 | k141_26_44 or k141_58_42 | -
Amylomaltase (maltopentaose) | Maltose + Maltopentaose → D-Glucose + Maltohexaose | cytosol | 2.4.1.25 | k141_65_178 | -
Maltodextrin phosphorylase (maltohexaose) | Maltohexaose + Phosphate ⇌ D-Glucose 1-phosphate + Maltopentaose | cytosol | 2.4.1.1 | k141_8_9 | -
Maltodextrin phosphorylase (maltopentaose) | Maltopentaose + Phosphate ⇌ D-Glucose 1-phosphate + Maltotetraose | cytosol | 2.4.1.1 | k141_8_9 | -
Maltodextrin phosphorylase (maltoheptaose) | Maltoheptaose + Phosphate ⇌ D-Glucose 1-phosphate + Maltohexaose | cytosol | 2.4.1.1 | k141_8_9 | -
Phosphoglucomutase | D-Glucose 1-phosphate ⇌ D-Glucose 6-phosphate | cytosol | 5.4.2.2, 5.4.2.5, 5.4.2.8 | k141_31_80 or k141_33_49 or k141_58_28 or k141_65_279 or k141_72_186 | -
Alpha,alpha-trehalose-phosphate synthase (UDP-forming) | D-Glucose 6-phosphate + UDPglucose → H+ + Alpha,alpha'-Trehalose 6-phosphate + UDP | cytosol | 2.4.1.15 | k141_44_18 | -
Trehalose-6-phosphate hydrolase | H2O + Alpha,alpha'-Trehalose 6-phosphate → D-Glucose 6-phosphate + D-Glucose | cytosol | 3.2.1.122, 3.2.1.93 | k141_31_349 or k141_73_71 | -
Trehalose-phosphatase | H2O + Alpha,alpha'-Trehalose 6-phosphate → Phosphate + Trehalose | cytosol | 3.1.3.12 | k141_31_314 or k141_44_18 | -
Maltose trehalose isomerase | Trehalose ⇌ Maltose | cytosol | 5.4.99.16 | k141_73_71 | -
Amylomaltase (maltotriose) | Maltose + Maltotriose → D-Glucose + Maltotetraose | cytosol | 2.4.1.25 | k141_65_178 | -
Amylomaltase (maltotetraose) | Maltose + Maltotetraose → D-Glucose + Maltopentaose | cytosol | 2.4.1.25 | k141_65_178 | -
Maltodextrin glucosidase (maltopentaose) | H2O + Maltopentaose → D-Glucose + Maltotetraose | cytosol | 3.2.1.20, 3.2.1.74 | k141_26_44 or k141_58_42 | -
Maltodextrin glucosidase (maltotetraose) | H2O + Maltotetraose → D-Glucose + Maltotriose | cytosol | - | k141_26_43 or k141_26_44 or k141_58_42 | -
Maltodextrin glucosidase (maltotriose) | H2O + Maltotriose → D-Glucose + Maltose | cytosol | 3.2.1.20 | k141_26_43 or k141_26_44 or k141_58_42 or k141_72_89 | -
N-acetylmuramate 6-phosphate hydrolase | N-acetylmuramate 6-phosphate + H2O → N-Acetyl-D-glucosamine 6-phosphate + D-Lactate | cytosol | 4.2.1.126 | k141_31_268 | -
N-acetylglucosamine-6-phosphate deacetylase | N-Acetyl-D-glucosamine 6-phosphate + H2O → Acetate + D-Glucosamine 6-phosphate | cytosol | 3.5.1.25 | k141_31_221 or k141_8_274 or k141_8_275 | -
Glucosamine-6-phosphate deaminase | D-Glucosamine 6-phosphate + H2O → D-Fructose 6-phosphate + Ammonium | cytosol | 3.5.99.6 | k141_72_32 | -
N-acetylmannosamine 6-phosphate epimerase | N-Acetyl-D-mannosamine 6-phosphate ⇌ N-Acetyl-D-glucosamine 6-phosphate | cytosol | 5.1.3.9 | - | -
N-Acetylneuraminate lyase | N-Acetylneuraminate → N-Acetyl-D-mannosamine + Pyruvate | cytosol | 4.1.3.3 | k141_32_140 | -
N-acetyl-D-mannosamine kinase | N-Acetyl-D-mannosamine + ATP → N-Acetyl-D-mannosamine 6-phosphate + ADP + H+ | cytosol | 2.7.1.60 | k141_40_28 or k141_66_60 | -
2-dehydro-3-deoxy-6-phosphogalactonate aldolase | 2-Dehydro-3-deoxy-D-galactonate 6-phosphate ⇌ Glyceraldehyde 3-phosphate + Pyruvate | cytosol | 4.1.2.21, 4.1.2.55 | - | -
Tagatose-bisphosphate aldolase | D-Tagatose 1,6-biphosphate ⇌ Dihydroxyacetone phosphate + Glyceraldehyde 3-phosphate | cytosol | 4.1.2.40 | k141_73_38 | -
Alkaline phosphatase | Dihydroxyacetone phosphate + H2O → Dihydroxyacetone + Phosphate | cytosol | 3.1.3.1, 3.1.3.2 | k141_18_43 or k141_31_351 | -
Dihydroxyacetone phosphotransferase | Dihydroxyacetone + Phosphoenolpyruvate → Dihydroxyacetone phosphate + Pyruvate | cytosol | 2.7.1.121 | k141_8_255 | -
L-fuculose 1-phosphate aldolase | L-Fuculose 1-phosphate ⇌ Dihydroxyacetone phosphate + L-Lactaldehyde | cytosol | 4.1.2.17 | k141_17_17 | -
Glycerol-3-phosphate dehydrogenase (NADP) | Glycerol 3-phosphate + NADP+ ⇌ Dihydroxyacetone phosphate + H+ + NADPH | cytosol | 1.1.1.94 | k141_65_283 | -
Rhamnulose-1-phosphate aldolase | L-Rhamnulose 1-phosphate ⇌ Dihydroxyacetone phosphate + L-Lactaldehyde | cytosol | 4.1.2.19 | k141_31_416 or k141_31_419 | -
Methylisocitrate lyase | Methylisocitrate ⇌ Pyruvate + Succinate | cytosol | 4.1.3.30 | - | -
3-oxoacid CoA-transferase (Succinyl-CoA: 3-methylbutanoate) | 3-Methylbutanoic acid + Succinyl-CoA ⇌ Isovaleryl-CoA + Succinate | cytosol | - | k141_66_205 | -
3-Methylbutanoyl-CoA:(acceptor) 2,3-oxidoreductase | FAD + Isovaleryl-CoA ⇌ 3-Methylbut-2-enoyl-CoA + FADH2 | cytosol | 1.3.8.4, 1.3.8.7, 1.3.99.10 | - | -
Propanoyl-CoA: succinate CoA-transferase | Propanoyl-CoA + Succinate → Propionate (n-C3:0) + Succinyl-CoA | cytosol | 2.8.3.1 | k141_66_205 | -
Acetate-CoA ligase (ADP-forming) | ATP + CoA + Propionate (n-C3:0) → ADP + Phosphate + Propanoyl-CoA | cytosol | 6.2.1.13 | k141_31_408 | -
2-methylcitrate synthase | H2O + Oxaloacetate + Propanoyl-CoA → 2-Methylcitrate + CoA + H+ | cytosol | 2.3.3.5 | k141_16_135 | -
2-methylcitrate dehydratase | 2-Methylcitrate → Cis-2-Methylaconitate + H2O | cytosol | 4.2.1.79 | - | -
2-methylisocitrate dehydratase | Cis-2-Methylaconitate + H2O ⇌ Methylisocitrate | cytosol | 4.2.1.99 | k141_16_137 | -
Phosphate acetyltransferase | Phosphate + Propanoyl-CoA → CoA + Propanoyl phosphate | cytosol | 2.3.1.222, 2.3.1.8 | k141_16_52 or k141_31_313 | -
Propionate kinase | ADP + Propanoyl phosphate ⇌ ATP + Propionate (n-C3:0) | cytosol | 2.7.2.15 | k141_31_314 | -
Methylmalonyl-CoA mutase | Succinyl-CoA → (S)-Methylmalonyl-CoA | cytosol | - | k141_16_166 | -
Methylmalonyl-CoA decarboxylase | H+ + (S)-Methylmalonyl-CoA → CO2 + Propanoyl-CoA | cytosol | 4.1.1.41, 4.1.1.9 | k141_73_43 | -
Methylmalonyl-CoA epimerase | (R)-Methylmalonyl-CoA ⇌ (S)-Methylmalonyl-CoA | cytosol | 5.1.99.1 | k141_73_44 | -
Methylmalonyl-CoA mutase | Succinyl-CoA → (R)-Methylmalonyl-CoA | cytosol | 5.4.99.2 | k141_16_166 or (k141_16_166 and k141_16_167) | -
Alcohol dehydrogenase (glycerol) | D-Glyceraldehyde + H+ + NADH ⇌ Glycerol + NAD+ | cytosol | 1.1.1.21, 1.1.1.72 | k141_23_20 or k141_31_238 or k141_31_420 or k141_4_32 | -
Glycerol kinase | ATP + Glycerol → ADP + Glycerol 3-phosphate + H+ | cytosol | 2.7.1.30 | k141_30_9 or k141_8_20 | -
Glycerol-3-phosphatase | Glycerol 3-phosphate + H2O → Glycerol + Phosphate | cytosol | 3.1.3.2, 3.1.3.21 | k141_26_36 | -
Alcohol dehydrogenase (butanol) | Butanol + NAD+ ⇌ Butanal + H+ + NADH | cytosol | 1.1.1.- | k141_31_420 | -
Aldehyde dehydrogenase (butanal, NAD) | Butanal + H2O + NAD+ → Butyrate (n-C4:0) + 2 H+ + NADH | cytosol | - | - | -
Aldehyde dehydrogenase (propanal, NADP) | H2O + NADP+ + Propanal → 2 H+ + NADPH + Propionate (n-C3:0) | cytosol | - | k141_8_90 | -
Altronate hydrolase | D-Altronate → 2-Dehydro-3-deoxy-D-gluconate + H2O | cytosol | 4.2.1.7 | k141_8_39 | -
2-dehydro-3-deoxygluconokinase | 2-Dehydro-3-deoxy-D-gluconate + ATP → 2-Dehydro-3-deoxy-D-gluconate 6-phosphate + ADP + H+ | cytosol | 2.7.1.178, 2.7.1.45 | k141_8_41 | -
L-fucose isomerase | D Arabinose ⇌ D-Ribulose | cytosol | 5.3.1.3 | k141_8_22 | -
L-arabinose isomerase | L-Arabinose ⇌ L-Ribulose | cytosol | 5.3.1.4, 5.3.1.5 | k141_17_16 | -
L-ribulokinase (L-ribulose) | ATP + L-Ribulose → ADP + H+ + L-Ribulose 5-phosphate | cytosol | 2.7.1.16 | k141_17_15 or k141_61_147 | -
L-ribulose-phosphate 4-epimerase | L-Ribulose 5-phosphate ⇌ D-Xylulose 5-phosphate | cytosol | 5.1.3.4 | k141_17_17 or k141_72_190 | -
3,5-cyclic-nucleotide phosphodiesterase | Cyclic diguanosine monophosphate + H2O → 5-Phosphoguanylyl(3->5)guanosine + H+ | cytosol | - | k141_32_17 or k141_44_11 or k141_66_51 or k141_73_93 or k141_9_238 | -
2,4-dihydroxyhept-2-ene-1,7-dioic acid aldolase | 2,4-Dihydroxyhept-2-enedioate → Pyruvate + Succinic semialdehyde | cytosol | 4.1.2.52 | - | -
2,5-diketo-D-gluconate reductase | 2,5-diketo-D-gluconate + H+ + NADPH → 2-Dehydro-L-gulonate + NADP+ | cytosol | - | k141_32_60 or k141_54_57 | -
2-Dehydro-L-gulonate reductase to gluconate (NADH) | 2-Dehydro-L-gulonate + H+ + NADH → D-Gluconate + NAD+ | cytosol | - | k141_9_34 | -
2-Dehydro-L-gulonate reductase to gluconate (NADPH) | 2-Dehydro-L-gulonate + H+ + NADPH → D-Gluconate + NADP+ | cytosol | - | k141_9_34 | -
2-dehydro-L-gulonate reductase (NADH) | 2-Dehydro-L-gulonate + H+ + NADH → L-Idonate + NAD+ | cytosol | - | k141_9_34 | -
2-dehydro-L-gulonate reductase (NADPH) | 2-Dehydro-L-gulonate + H+ + NADPH → L-Idonate + NADP+ | cytosol | - | k141_9_34 | -
2,5-diketo-D-gluconate reductase (NADH) | 2,5-diketo-D-gluconate + H+ + NADH → 5-Dehydro-D-gluconate + NAD+ | cytosol | - | k141_9_34 | -
2,5-diketo-D-gluconate reductase (NADPH) | 2,5-diketo-D-gluconate + H+ + NADPH → 5-Dehydro-D-gluconate + NADP+ | cytosol | 1.1.1.215 | k141_9_34 | -
Deoxyribokinase | ATP + Deoxyribose → 2-Deoxy-D-ribose 5-phosphate + ADP + H+ | cytosol | 2.7.1.15 | k141_58_308 | -
Deoxyribose-phosphate aldolase | 2-Deoxy-D-ribose 5-phosphate → Acetaldehyde + Glyceraldehyde 3-phosphate | cytosol | 4.1.2.4 | k141_30_7 or k141_66_292 | -
Aldehyde dehydrogenase (acetaldehyde, NADP) | Acetaldehyde + H2O + NADP+ → Acetate + 2 H+ + NADPH | cytosol | 1.2.1.-, 1.2.1.4, 1.2.1.5 | k141_17_69 or k141_32_89 or k141_8_90 | -
D(-)-tartrate dehydratase | D-tartrate → H2O + Oxaloacetate | cytosol | 4.2.1.81 | k141_65_82 | -
D-fructose 1-phosphate phosphatase | D-Fructose 1-phosphate + H2O → D-Fructose + Phosphate | cytosol | - | k141_26_36 or k141_31_2 | -
L-fucose isomerase | L-Fucose ⇌ L-fuculose | cytosol | 5.3.1.3 | k141_8_22 | -
L-fuculokinase | ATP + L-fuculose → ADP + L-Fuculose 1-phosphate + H+ | cytosol | 2.7.1.51 | - | -
Beta-fructofuranosidase | H2O + Sucrose 6-phosphate → D-Fructose + D-Glucose 6-phosphate | cytosol | 3.2.1.26 | k141_35_5 | -
Galactarate dehydratase | D-Galactarate → 5-Dehydro-4-deoxy-D-glucarate + H2O | cytosol | 4.2.1.42 | k141_26_40 or k141_8_39 | -
5-dehydro-4-deoxyglucarate aldolase | 5-Dehydro-4-deoxy-D-glucarate → 2-Hydroxy-3-oxopropanoate + Pyruvate | cytosol | 4.1.2.20 | - | -
Hydroxypyruvate isomerase | Hydroxypyruvate ⇌ 2-Hydroxy-3-oxopropanoate | cytosol | 5.3.1.22 | - | -
Galactonate dehydratase | D-Galactonate → 2-Dehydro-3-deoxy-D-galactonate + H2O | cytosol | 4.2.1.140, 4.2.1.6 | - | -
2-dehydro-3-deoxygalactonokinase | 2-Dehydro-3-deoxy-D-galactonate + ATP → 2-Dehydro-3-deoxy-D-galactonate 6-phosphate + ADP + H+ | cytosol | 2.7.1.178, 2.7.1.58 | - | -
Aldose-1-epimerase | Beta D-Galactose → D-Galactose | periplasm | 5.1.3.3 | k141_31_168 | -
A-galactosidase (melibiose) | H2O + Melibiose → D-Galactose + D-Glucose | cytosol | 3.2.1.22 | k141_31_73 or k141_54_72 or k141_58_42 or k141_66_152 | -
Galactokinase | ATP + D-Galactose ⇌ ADP + Alpha-D-Galactose 1-phosphate + H+ | cytosol | 2.7.1.6 | k141_17_24 | -
Galactitol-1-phosphate dehydrogenase | Galactitol 1-phosphate + NAD+ ⇌ H+ + NADH + D-Tagatose 6-phosphate | cytosol | 1.1.1.251 | k141_31_238 | -
Phosphofructokinase | ATP + D-Tagatose 6-phosphate → ADP + H+ + D-Tagatose 1,6-biphosphate | cytosol | 2.7.1.11, 2.7.1.144, 2.7.1.56 | k141_16_128 or k141_31_8 or k141_65_54 | -
Glucuronate isomerase (D-galacturonate) | D-Galacturonate ⇌ D-Tagaturonate | cytosol | 5.3.1.12 | k141_61_126 | -
Tagaturonate reductase | D-Altronate + NAD+ ⇌ H+ + NADH + D-Tagaturonate | cytosol | 1.1.1.58 | k141_61_124 | -
Hydroxypyruvate reductase (NADH) | H+ + Hydroxypyruvate + NADH → (R)-Glycerate + NAD+ | cytosol | 1.1.1.26, 1.1.1.29, 1.1.1.81 | k141_31_13 or k141_58_3 or k141_72_257 or k141_9_34 | -
Hydroxypyruvate reductase (NADPH) | H+ + Hydroxypyruvate + NADPH → (R)-Glycerate + NADP+ | cytosol | 1.1.1.79, 1.1.1.81 | k141_31_13 or k141_9_34 | -
B-galactosidase | H2O + Lactose → D-Galactose + D-Glucose | cytosol | 3.2.1.108, 3.2.1.23 | k141_31_194 or k141_55_28 or k141_58_345 or k141_72_8 or k141_73_107 or k141_9_331 | -
B-galactosidase | H2O + Lactose → D-Galactose + D-Glucose | periplasm | 3.2.1.108, 3.2.1.23 | k141_31_207 or k141_58_345 or k141_58_77 | -
Lyxose isomerase | L-Lyxose → L-Xylulose | cytosol | 5.3.1.- | k141_31_417 | -
L-xylulokinase | ATP + L-Xylulose → ADP + H+ + L-Xylulose 5-phosphate | cytosol | 2.7.1.53 | - | -
L-xylulose 5-phosphate 3-epimerase | L-Xylulose 5-phosphate → L-Ribulose 5-phosphate | cytosol | 5.-.-.-, 5.1.3.22 | - | -
Malate decarboxylating oxidoreductase (decarboxylating) | D-Malate + NAD+ → CO2 + NADH + Pyruvate | cytosol | 1.1.1.83 | k141_28_6 | -
Mannonate oxidoreductase | D-Mannonate + NAD+ ⇌ D-Fructuronate + H+ + NADH | cytosol | 1.1.1.57 | k141_23_94 | -
Glucuronate isomerase (D-glucuronate) | D-Glucuronate ⇌ D-Fructuronate | cytosol | 5.3.1.12 | k141_61_126 | -
1-O-Methyl-Beta-D-glucuronidase | H2O + 1-O-methyl-Beta-D-glucuronate → D-Glucuronate + Methanol | cytosol | - | k141_58_263 | -
Alcohol dehydrogenase (methanol) | Methanol + NAD+ ⇌ Formaldehyde + H+ + NADH | cytosol | 1.1.1.244 | k141_16_56 or k141_31_420 | -
D-mannonate hydrolyase | D-Mannonate → 2-Dehydro-3-deoxy-D-gluconate + H2O | cytosol | 4.2.1.8 | k141_32_88 or k141_54_19 or k141_54_53 | -
2-Oxobutanoate formate lyase | 2-Oxobutanoate + CoA → Formate + Propanoyl-CoA | cytosol | 2.3.1.54 | k141_26_82 or k141_9_241 or (k141_26_81 and k141_26_82) | -
Phosphoglycolate phosphatase | 2-Phosphoglycolate + H2O → Glycolate + Phosphate | cytosol | 3.1.3.18 | k141_25_11 or k141_33_49 or k141_8_296 | -
Phosphomannomutase | D-Mannose 1-phosphate ⇌ D-Mannose 6-phosphate | cytosol | 5.4.2.8 | k141_58_28 or k141_72_186 | -
Mannose 6-phosphate phosphatase | H2O + D-Mannose 6-phosphate → D-Mannose + Phosphate | cytosol | - | k141_26_36 or k141_31_2 | -
Hexokinase (D-mannose:ATP) | ATP + D-Mannose → ADP + H+ + D-Mannose 6-phosphate | cytosol | 2.7.1.1, 2.7.1.7 | k141_40_28 or k141_52_116 | -
Propane-1,2-diol:NADP+ 1-oxidoreductase | H+ + D-Lactaldehyde + NADPH → (R)-Propane-1,2-diol + NADP+ | cytosol | 1.1.1 | k141_54_57 | -
Phosphopentomutase | Alpha-D-Ribose 1-phosphate ⇌ Alpha-D-Ribose 5-phosphate | cytosol | 5.4.2.2, 5.4.2.7 | k141_58_28 or k141_72_186 | -
Ribose 5-phosphate phosphatase | H2O + Alpha-D-Ribose 5-phosphate → Phosphate + D-Ribose | cytosol | - | k141_26_36 or k141_31_2 | -
Ribokinase | ATP + D-Ribose → ADP + H+ + Alpha-D-Ribose 5-phosphate | cytosol | 2.7.1.15 | k141_58_308 | -
L-rhamnose isomerase | L-Rhamnose ⇌ L-Rhamnulose | cytosol | 5.3.1.14 | k141_31_417 | -
Rhamnulokinase | ATP + L-Rhamnulose → ADP + H+ + L-Rhamnulose 1-phosphate | cytosol | 2.7.1.5 | k141_31_416 | -
Sucrose hydrolyzing enzyme | H2O + Sucrose → D-Fructose + D-Glucose | cytosol | 2.4.1.10, 2.4.1.4, 2.4.1.9, 3.2.1.10, 3.2.1.20, 3.2.1.26, 3.2.1.48 | k141_26_44 or k141_35_5 | -
UDPglucose 4-epimerase | UDPglucose ⇌ UDPgalactose | cytosol | 5.1.3.2 | k141_8_133 or k141_8_188 or k141_8_213 or k141_8_230 or k141_9_237 | -
UDP-D-glucuronate pyrophosphohydrolase (periplasm) | H2O + UDP-D-glucuronate → D-Glucuronate 1-phosphate + 2 H+ + UMP | periplasm | - | k141_66_57 | -
Glucuronate 1-phosphate phosphatase (periplasm) | D-Glucuronate 1-phosphate + H2O → D-Glucuronate + Phosphate | periplasm | - | - | -
Acyl-CoA dehydrogenase (pentanoyl-CoA) | FAD + Pentanoyl-CoA ⇌ FADH2 + Pent-2-enoyl-CoA | cytosol | - | k141_34_24 | -
Xylose isomerase | D-Xylose ⇌ D-Xylulose | cytosol | 5.3.1.5 | k141_61_146 | -
Xylulokinase | ATP + D-Xylulose → ADP + H+ + D-Xylulose 5-phosphate | cytosol | 2.7.1.17 | k141_17_15 or k141_30_9 or k141_61_147 | -
Phenylacetate-CoA ligase | ATP + CoA + Phenylacetic acid → AMP + Phenylacetyl-CoA + Diphosphate | cytosol | 6.2.1.30 | k141_8_167 | -
Phenylacetyl-CoA thioesterase | H2O + Phenylacetyl-CoA → CoA + H+ + Phenylacetic acid | cytosol | - | - | -

Genes: k141_26_58, k141_8_90, k141_9_34, k141_66_244, k141_26_44, k141_31_408, k141_31_268, k141_32_140, k141_31_221, k141_8_274, k141_8_275, k141_16_56, k141_31_420, k141_23_20, k141_31_238, k141_4_32, k141_17_69, k141_32_89, k141_18_43, k141_31_351, k141_8_39, k141_65_178, k141_40_28, k141_66_60, k141_8_22, k141_17_16, k141_32_17, k141_44_11, k141_66_51, k141_73_93, k141_9_238, k141_8_41, k141_8_255, k141_32_60, k141_54_57, k141_58_308, k141_30_7, k141_66_292, k141_65_82, k141_26_36, k141_31_2, k141_17_17, k141_35_5, k141_65_283, k141_72_32, k141_26_40, k141_17_24, k141_31_168, k141_31_73, k141_54_72, k141_58_42, k141_66_152, k141_30_9, k141_8_20, k141_61_126, k141_52_116, k141_35_8, k141_65_295, k141_31_13, k141_58_3, k141_72_257, k141_31_194, k141_55_28, k141_58_345, k141_72_8, k141_73_107, k141_9_331, k141_31_207, k141_58_77, k141_31_417, k141_28_6, k141_17_27, k141_73_95, k141_8_154, k141_23_94, k141_16_135, k141_58_263, k141_16_137, k141_26_43, k141_72_89, k141_8_9, k141_73_43, k141_73_44, k141_16_166, k141_16_167, k141_32_88, k141_54_19, k141_54_53, k141_73_71, k141_26_82, k141_9_241, k141_26_81, k141_66_205, k141_8_167, k141_16_128, k141_31_8, k141_65_54, k141_25_11, k141_33_49, k141_8_296, k141_31_80, k141_58_28, k141_65_279, k141_72_186, k141_31_314, k141_16_52, k141_31_313, k141_17_15, k141_61_147, k141_72_190, k141_31_416, k141_31_419, k141_61_124, k141_73_38, k141_31_349, k141_44_18, k141_8_133, k141_8_188, k141_8_213, k141_8_230, k141_9_237, k141_66_57, k141_34_24, k141_61_146

Subsystem: Alternate Carbon Metabolism